One subsystem of Lactobacillus ruminis strain PEL65 (Tjmoutinho/Lactobacillus), a genome-scale metabolic model of Ligilactobacillus ruminis: 5 reactions and 3 genes.
The model file names no subsystems; reactions are grouped by the subsystem or pathway that their identifiers have in BiGG, VMH, KEGG or MetaCyc, so a group may be only a fragment of its pathway.

reaction | equation | compartment | EC | gene rule | PMID
Isocitrate:NADP+ oxidoreductase (decarboxylating) | NADP + Isocitrate <=> NADPH + H+ + Oxalosuccinate | cytosol | 1.1.1.42 | 1623_._14_._peg_._45 | -
oxalosuccinate carboxy-lyase (2-oxoglutarate-forming) | H+ + Oxalosuccinate => CO2 + 2-Oxoglutarate | cytosol | 1.1.1.42, 4.1.1.- | 1623_._14_._peg_._45 | -
isocitrate hydro-lyase (cis-aconitate-forming) | Isocitrate <=> H2O + cis-Aconitate | cytosol | 4.2.1.3 | 1623_._14_._peg_._47 | -
citrate hydro-lyase (cis-aconitate-forming) | Citrate <=> H2O + cis-Aconitate | cytosol | 4.2.1.3, 4.2.1.4 | 1623_._14_._peg_._47 | -
acetyl-CoA:oxaloacetate C-acetyltransferase (thioester-hydrolysing) | H2O + Acetyl-CoA + Oxaloacetate => CoA + H+ + Citrate | cytosol | 2.3.3.1, 2.3.3.16, 2.3.3.3 | 1623_._14_._peg_._46 | -

Genes: 1623_._14_._peg_._45, 1623_._14_._peg_._47, 1623_._14_._peg_._46

Subsystem: Citrate cycle (TCA cycle)